Path2Models BMID000000140891: Glycosphingolipid biosynthesis - ganglio series
Organism: Akkermansia muciniphila (strain ATCC BAA-835)
2 reactions and 6 genes.
The model assigns no subsystems; reactions are grouped by the KEGG pathway of their KEGG reaction, so a group may be only a fragment of its pathway. Arrows are two-way because the pipeline did not curate directions.

- H(+) + UDP + beta-D-GalNAc-(1->4)-[alpha-Neu5Ac-(2->3)]-beta-D-Gal-(1->4)-beta-D-Glc-(1<->1')-Cer <-> UDP-N-acetyl-alpha-D-galactosamine + alpha-N-acetylneuraminyl-(2->3)-alpha-D-galactosyl-(1->4)-beta-D-glucosyl-(1<->1)-ceramide in the intracellular. (N-Acetylneuraminyl)-galactosylglucosylceramide N-acetylgalactosaminyltransferase (EC 2.4.1.165, 2.4.1.92), encoded by Amuc_0369 or Amuc_0868 or Amuc_1669 or Amuc_2018 or Amuc_2019 or Amuc_2136.
- H2O + beta-D-GalNAc-(1->4)-[alpha-Neu5Ac-(2->3)]-beta-D-Gal-(1->4)-beta-D-Glc-(1<->1')-Cer <-> N-acetyl-D-galactosamine + alpha-N-acetylneuraminyl-(2->3)-alpha-D-galactosyl-(1->4)-beta-D-glucosyl-(1<->1)-ceramide in the intracellular. N-Acetyl-D-galactosaminyl-(N-acetylneuraminyl)-D-galactosyl-D- glucosylceramide N-acetylhexosaminohydrolase (EC 3.2.1.52), encoded by Amuc_0369 or Amuc_0868 or Amuc_1669 or Amuc_2018 or Amuc_2019 or Amuc_2136.